Thiamine metabolism - Aneurinibacillus sp. Ricciae_BoGa-3
KEGG pathway aneu00730
Organism: Aneurinibacillus sp. Ricciae_BoGa-3 (Prokaryotes > Bacteria > Bacilli > Aneurinibacillus)
Derived from the reference map by orthology, which does not show that the pathway is active here.
Only part of this genome's gene assignments is listed here.
Class: Metabolism > Metabolism of cofactors and vitamins

Thiamine salvage pathway, HMP/HET => TMP (module M00899, complete in this genome):
Step 1: 5-(2-Hydroxyethyl)-4-methylthiazole => 4-Methyl-5-(2-phosphooxyethyl)thiazole. ATP + 5-(2-Hydroxyethyl)-4-methylthiazole <=> ADP + 4-Methyl-5-(2-phosphooxyethyl)thiazole (R04448, EC 2.7.1.50). Catalysed by hydroxyethylthiazole kinase: thiM (PP175_02600).
Step 2: New starting compound: 4-Amino-5-hydroxymethyl-2-methylpyrimidine => 4-Amino-2-methyl-5-(phosphooxymethyl)pyrimidine. ATP + 4-Amino-5-hydroxymethyl-2-methylpyrimidine <=> ADP + 4-Amino-2-methyl-5-(phosphooxymethyl)pyrimidine (R03471, EC 2.7.1.49). Catalysed by hydroxymethylpyrimidine/phosphomethylpyrimidine kinase: thiD (PP175_02605).
Step 3: 4-Amino-2-methyl-5-(phosphooxymethyl)pyrimidine => 4-Amino-5-hydroxymethyl-2-methylpyrimidine diphosphate. ATP + 4-Amino-2-methyl-5-(phosphooxymethyl)pyrimidine <=> ADP + 4-Amino-5-hydroxymethyl-2-methylpyrimidine diphosphate (R04509, EC 2.7.4.7). Catalysed by hydroxymethylpyrimidine/phosphomethylpyrimidine kinase: thiD.
Step 4: 4-Amino-5-hydroxymethyl-2-methylpyrimidine diphosphate + 4-Methyl-5-(2-phosphooxyethyl)thiazole => Thiamin monophosphate. 4-Amino-5-hydroxymethyl-2-methylpyrimidine diphosphate + 4-Methyl-5-(2-phosphooxyethyl)thiazole <=> Diphosphate + Thiamin monophosphate (R03223, EC 2.5.1.3). Catalysed by thiamine-phosphate pyrophosphorylase: thiE (PP175_02610).

Thiamine biosynthesis, prokaryotes, AIR (+ DXP/glycine) => TMP/TPP (module M00895, partly present):
Step 1: Sulfur-carrier protein => Adenylyl-[sulfur-carrier protein]. Reaction R07459.
Step 2: Adenylyl-[sulfur-carrier protein] => Thiocarboxy-[sulfur-carrier protein]. [Enzyme]-S-sulfanylcysteine + Adenylyl-[sulfur-carrier protein] + Reduced acceptor <=> AMP + Thiocarboxy-[sulfur-carrier protein] + [Enzyme]-cysteine + Acceptor (R07461, EC 2.8.1.4). Catalysed by tRNA uracil 4-sulfurtransferase: thiI (PP175_07715).
Step 3: New starting compound: Glycine => Iminoglycine. Glycine + Oxygen <=> Iminoglycine + Hydrogen peroxide (R07463, EC 1.4.3.19). Catalysed by glycine oxidase: thiO (PP175_04615).
Step 4: 1-Deoxy-D-xylulose 5-phosphate + Iminoglycine + Thiocarboxy-[sulfur-carrier protein] => 2-[(2R,5Z)-2-Carboxy-4-methylthiazol-5(2H)-ylidene]ethyl phosphate. 1-Deoxy-D-xylulose 5-phosphate + Iminoglycine + Thiocarboxy-[sulfur-carrier protein] <=> 2-[(2R,5Z)-2-Carboxy-4-methylthiazol-5(2H)-ylidene]ethyl phosphate + Sulfur-carrier protein + 2 H2O (R10247, EC 2.8.1.10). Catalysed by thiazole synthase: PP175_04625.
Step 5: 2-[(2R,5Z)-2-Carboxy-4-methylthiazol-5(2H)-ylidene]ethyl phosphate <=> 2-(2-Carboxy-4-methylthiazol-5-yl)ethyl phosphate (R09977, EC 5.3.99.10). Catalysed by thiazole tautomerase (transcriptional regulator TenI): tenI (PP175_04610).
Step 6: New starting compound: Aminoimidazole ribotide => 4-Amino-2-methyl-5-(phosphooxymethyl)pyrimidine. Aminoimidazole ribotide + S-Adenosyl-L-methionine <=> 4-Amino-2-methyl-5-(phosphooxymethyl)pyrimidine + 5'-Deoxyadenosine + L-Methionine + Formate + CO (R03472, EC 4.1.99.17). Catalysed by phosphomethylpyrimidine synthase: thiC (PP175_02230).
Step 7: 4-Amino-2-methyl-5-(phosphooxymethyl)pyrimidine => 4-Amino-5-hydroxymethyl-2-methylpyrimidine diphosphate. Reaction R04509 (thiD), as in step 3 of module M00899.
Step 8: 4-Amino-5-hydroxymethyl-2-methylpyrimidine diphosphate + 2-(2-Carboxy-4-methylthiazol-5-yl)ethyl phosphate => Thiamin monophosphate. 4-Amino-5-hydroxymethyl-2-methylpyrimidine diphosphate + 2-(2-Carboxy-4-methylthiazol-5-yl)ethyl phosphate <=> Thiamin monophosphate + Diphosphate + CO2 (R10712, EC 2.5.1.3). Catalysed by thiamine-phosphate pyrophosphorylase: thiE.
Step 9: Thiamin monophosphate => Thiamin diphosphate. ATP + Thiamin monophosphate <=> ADP + Thiamin diphosphate (R00617, EC 2.7.4.16). Catalysed by thiamine-monophosphate kinase: thiL (PP175_03085).

Further reactions:
- Thiamin monophosphate => Thiamine. Thiamin monophosphate + H2O <=> Thiamine + Orthophosphate (R02135, EC 3.1.3.100). Catalysed by ribosome biogenesis GTPase / thiamine phosphate phosphatase: rsgA (PP175_16655).
- Thiamin diphosphate => Thiamin monophosphate. Thiamin diphosphate + H2O <=> Thiamin monophosphate + Orthophosphate (R00615, EC 3.6.1.-). Catalysed by ribosome biogenesis GTPase / thiamine phosphate phosphatase: rsgA.
- Thiamine => 4-Amino-5-hydroxymethyl-2-methylpyrimidine + 5-(2-Hydroxyethyl)-4-methylthiazole. Thiamine + H2O <=> 4-Amino-5-hydroxymethyl-2-methylpyrimidine + 5-(2-Hydroxyethyl)-4-methylthiazole + H+ (R02133, EC 3.5.99.2). Catalysed by thiaminase (transcriptional activator TenA): tenA (PP175_02580).
- 4-Amino-5-aminomethyl-2-methylpyrimidine => 4-Amino-5-hydroxymethyl-2-methylpyrimidine. 4-Amino-5-aminomethyl-2-methylpyrimidine + H2O <=> 4-Amino-5-hydroxymethyl-2-methylpyrimidine + Ammonia (R09993, EC 3.5.99.2). Catalysed by thiaminase (transcriptional activator TenA): tenA.
- D-Glyceraldehyde 3-phosphate + Pyruvate => 1-Deoxy-D-xylulose 5-phosphate. Pyruvate + D-Glyceraldehyde 3-phosphate <=> 1-Deoxy-D-xylulose 5-phosphate + CO2 (R05636, EC 2.2.1.7). Catalysed by 1-deoxy-D-xylulose-5-phosphate synthase: dxs (PP175_17220).

Modules complete in this genome:
- Thiamine salvage pathway, HMP/HET => TMP (M00899)
